A KEGG organism pathway
Organism: Campylobacter volucris (Prokaryotes > Bacteria > Campylobacterota > Campylobacter) (part 2 of 2)
Derived from the reference map by orthology, which does not show that the pathway is active here.

[Further reactions]
Prephenate <=> Phenylpyruvate. Prephenate <=> Phenylpyruvate + H2O + CO2 (R01373, EC 4.2.1.51). Catalysed by chorismate mutase / prephenate dehydratase: pheA.
Phenylpyruvate <=> L-Phenylalanine. L-Phenylalanine + 2-Oxoglutarate <=> Phenylpyruvate + L-Glutamate (R00694, EC 2.6.1.1, 2.6.1.9). Catalysed by aspartate aminotransferase: aspB (CVOL_0520); histidinol-phosphate aminotransferase: hisC.
3-Methyl-2-oxobutanoic acid + Acetyl-CoA <=> alpha-Isopropylmalate. alpha-Isopropylmalate + CoA <=> Acetyl-CoA + 3-Methyl-2-oxobutanoic acid + H2O (R01213, EC 2.3.3.13). Catalysed by 2-isopropylmalate synthase: CVOL_0760.
L-Arogenate <=> L-Phenylalanine. L-Arogenate <=> L-Phenylalanine + H2O + CO2 (R00691, EC 4.2.1.51). Catalysed by chorismate mutase / prephenate dehydratase: pheA.
trans,trans-Farnesyl diphosphate <=> di-trans,poly-cis-Undecaprenyl diphosphate. trans,trans-Farnesyl diphosphate + 8 Isopentenyl diphosphate <=> di-trans,poly-cis-Undecaprenyl diphosphate + 8 Diphosphate (R06447, EC 2.5.1.31). Catalysed by undecaprenyl diphosphate synthase: ispU (CVOL_0951).
trans,trans-Farnesyl diphosphate <=> all-trans-Octaprenyl diphosphate. trans,trans-Farnesyl diphosphate + 5 Isopentenyl diphosphate <=> all-trans-Octaprenyl diphosphate + 5 Diphosphate (R09248, EC 2.5.1.90). Catalysed by octaprenyl-diphosphate synthase: ispB (CVOL_0763).
Acyl-carrier protein + Malonyl-CoA <=> Malonyl-[acyl-carrier protein]. Malonyl-CoA + Acyl-carrier protein <=> CoA + Malonyl-[acyl-carrier protein] (R01626, EC 2.3.1.39). Catalysed by [acyl-carrier-protein] S-malonyltransferase: fabD (CVOL_0197).
Acetyl-CoA <=> Malonyl-CoA. ATP + Acetyl-CoA + HCO3- <=> ADP + Orthophosphate + Malonyl-CoA (R00742, EC 6.4.1.2). Catalysed by acetyl-CoA carboxylase, biotin carboxylase subunit: accC (CVOL_1274); acetyl-CoA carboxylase carboxyl transferase subunit alpha: accA (CVOL_0284); acetyl-CoA carboxylase carboxyl transferase subunit beta: accD (CVOL_0207); acetyl-CoA carboxylase biotin carboxyl carrier protein: accB (CVOL_1275).
Malonyl-CoA <=> Dodecanoyl-[acyl-carrier protein]. Malonyl-CoA + Acetyl-CoA <=> Dodecanoyl-[acyl-carrier protein] (R11671). Catalysed by 3-oxoacyl-[acyl-carrier protein] reductase: CVOL_0257, fabG (CVOL_0266), ptmA (CVOL_1209), CVOL_1302; [acyl-carrier-protein] S-malonyltransferase: fabD.
L-Aspartate <=> Oxaloacetate. L-Aspartate + 2-Oxoglutarate <=> Oxaloacetate + L-Glutamate (R00355, EC 2.6.1.1). Catalysed by aspartate aminotransferase: aspB.
Oxaloacetate <=> Phosphoenolpyruvate. ATP + Oxaloacetate <=> ADP + Phosphoenolpyruvate + CO2 (R00341, EC 4.1.1.49). Catalysed by phosphoenolpyruvate carboxykinase (ATP): pckA (CVOL_1173).
Pyruvate <=> Phosphoenolpyruvate. ATP + Pyruvate <=> ADP + Phosphoenolpyruvate (R00200, EC 2.7.1.40). Catalysed by pyruvate kinase: pykF (CVOL_0564), CVOL_1298.
Pyruvate <=> Acetyl-CoA. 2 Reduced ferredoxin + Acetyl-CoA + CO2 + 2 H+ <=> 2 Oxidized ferredoxin + Pyruvate + CoA (R01196, EC 1.2.7.1, 1.2.7.11). Catalysed by 2-oxoglutarate/2-oxoacid ferredoxin oxidoreductase subunit alpha: oorA (CVOL_0808); 2-oxoglutarate/2-oxoacid ferredoxin oxidoreductase subunit beta: oorB (CVOL_0807); pyruvate-ferredoxin/flavodoxin oxidoreductase: por (CVOL_0378).
4-Coumarate <=> 4-Hydroxystyrene. 4-Coumarate <=> 4-Hydroxystyrene + CO2 (R02952, EC 4.1.1.102). Catalysed by flavin prenyltransferase: ubiX.
L-Tyrosine <=> 3-(4-Hydroxyphenyl)pyruvate. L-Tyrosine + 2-Oxoglutarate <=> 3-(4-Hydroxyphenyl)pyruvate + L-Glutamate (R00734, EC 2.6.1.1, 2.6.1.9). Catalysed by aspartate aminotransferase: aspB; histidinol-phosphate aminotransferase: hisC.
Dimethylallyl diphosphate <=> tRNA containing 6-isopentenyladenosine. Dimethylallyl diphosphate + tRNA adenine <=> Diphosphate + tRNA containing 6-isopentenyladenosine (R01122, EC 2.5.1.75). Catalysed by tRNA dimethylallyltransferase: miaA (CVOL_1418).
Dimethylallyl diphosphate <=> 1-Hydroxy-2-methyl-2-butenyl 4-diphosphate. Dimethylallyl diphosphate + 2 Oxidized ferredoxin + H2O <=> 1-Hydroxy-2-methyl-2-butenyl 4-diphosphate + 2 Reduced ferredoxin + 2 H+ (R08210, EC 1.17.7.4). Catalysed by 4-hydroxy-3-methylbut-2-en-1-yl diphosphate reductase: ispH.
Chorismate <=> 3-[(1-Carboxyvinyl)oxy]benzoate. Chorismate <=> 3-[(1-Carboxyvinyl)oxy]benzoate + H2O (R10666, EC 4.2.1.151). Catalysed by chorismate dehydratase: mqnA2 (CVOL_1269).
3-[(1-Carboxyvinyl)oxy]benzoate <=> 6-Amino-6-deoxyfutalosine. S-Adenosyl-L-methionine + 3-[(1-Carboxyvinyl)oxy]benzoate + H2O <=> 6-Amino-6-deoxyfutalosine + L-Methionine + HCO3- (R10667, EC 2.5.1.120). Catalysed by aminodeoxyfutalosine synthase: CVOL_0417.
6-Amino-6-deoxyfutalosine <=> Dehypoxanthine futalosine. 6-Amino-6-deoxyfutalosine + H2O <=> Dehypoxanthine futalosine + Adenine (R10668, EC 3.2.2.30). Catalysed by adenosylhomocysteine/aminodeoxyfutalosine nucleosidase: pfs (CVOL_0198).
Dehypoxanthine futalosine <=> Cyclic dehypoxanthine futalosine. Dehypoxanthine futalosine + S-Adenosyl-L-methionine <=> Cyclic dehypoxanthine futalosine + 5'-Deoxyadenosine + L-Methionine (R08588, EC 1.21.98.1). Catalysed by cyclic dehypoxanthinyl futalosine synthase: mqnC (CVOL_0680).
Cyclic dehypoxanthine futalosine <=> 1,4-Dihydroxy-6-naphthoate. Cyclic dehypoxanthine futalosine <=> 1,4-Dihydroxy-6-naphthoate + Glycerone (R08589, EC 4.1.99.29). Catalysed by 5,8-dihydroxy-2-naphthoate synthase: mqnD (CVOL_0147).
6-Amino-6-deoxyfutalosine <=> Futalosine. 6-Amino-6-deoxyfutalosine + H2O <=> Futalosine + Ammonia (R10695, EC 3.5.4.40). Catalysed by aminodeoxyfutalosine deaminase: CVOL_0223.
2-Oxoglutarate <=> Succinyl-CoA. 2 Reduced ferredoxin + Succinyl-CoA + CO2 + 2 H+ <=> 2 Oxidized ferredoxin + 2-Oxoglutarate + CoA (R01197, EC 1.2.7.11, 1.2.7.3). Catalysed by 2-oxoglutarate/2-oxoacid ferredoxin oxidoreductase subunit alpha: oorA; 2-oxoglutarate/2-oxoacid ferredoxin oxidoreductase subunit beta: oorB; 2-oxoglutarate ferredoxin oxidoreductase subunit delta: oorD (CVOL_0809); 2-oxoglutarate ferredoxin oxidoreductase subunit gamma: oorC (CVOL_0806).
Uroporphyrinogen I <=> Coproporphyrinogen I. Uroporphyrinogen I <=> Coproporphyrinogen I + 4 CO2 (R04972, EC 4.1.1.37). Catalysed by uroporphyrinogen decarboxylase: hemE.
Heme <=> Biliverdin-IX-delta. Heme + 3 Reduced acceptor + 3 Oxygen <=> Biliverdin-IX-delta + CO + Fe2+ + 3 Acceptor + 3 H2O (R11816, EC 1.14.99.58). Catalysed by heme oxygenase (biliverdin-IX-beta and delta-forming): CVOL_0445.
3-Phospho-D-glycerate <=> 3-Phospho-D-glyceroyl phosphate. ATP + 3-Phospho-D-glycerate <=> ADP + 3-Phospho-D-glyceroyl phosphate (R01512, EC 2.7.2.3). Catalysed by phosphoglycerate kinase: pgk (CVOL_0406).
3-Phospho-D-glycerate <=> 3-Phosphonooxypyruvate. 3-Phospho-D-glycerate + NAD+ <=> 3-Phosphonooxypyruvate + NADH + H+ (R01513, EC 1.1.1.95). Catalysed by D-3-phosphoglycerate dehydrogenase / 2-oxoglutarate reductase: serA (CVOL_1165).
L-Serine <=> Pyruvate. L-Serine <=> Pyruvate + Ammonia (R00220, EC 4.3.1.17, 4.3.1.19). Catalysed by L-serine dehydratase: sdaA (CVOL_0085); threonine dehydratase: ilvA (CVOL_0941).
L-Serine <=> O-Phospho-L-serine. O-Phospho-L-serine + H2O <=> L-Serine + Orthophosphate (R00582, EC 3.1.3.3). Catalysed by phosphoserine phosphatase: serB (CVOL_1350).
O-Phospho-L-serine <=> 3-Phosphonooxypyruvate. O-Phospho-L-serine + 2-Oxoglutarate <=> 3-Phosphonooxypyruvate + L-Glutamate (R04173, EC 2.6.1.52). Catalysed by phosphoserine aminotransferase: serC (CVOL_1333).
L-Cystathionine <=> L-Homocysteine. L-Cystathionine + H2O <=> L-Homocysteine + Ammonia + Pyruvate (R01286, EC 4.4.1.13). Catalysed by cysteine-S-conjugate beta-lyase: metC (CVOL_0277).
2-Oxo-5-methylthiopentanoic acid <=> Homomethionine. 2-Oxo-5-methylthiopentanoic acid + L-Amino acid <=> Homomethionine + 2-Oxo acid (R08622, EC 2.6.1.-). Catalysed by branched-chain amino acid aminotransferase: ilvE.
2-Phospho-D-glycerate <=> Phosphoenolpyruvate. 2-Phospho-D-glycerate <=> Phosphoenolpyruvate + H2O (R00658, EC 4.2.1.11). Catalysed by enolase 1/2/3: eno (CVOL_0145).
2-Phospho-D-glycerate <=> 3-Phospho-D-glycerate (R01518, EC 5.4.2.12). Catalysed by 2,3-bisphosphoglycerate-independent phosphoglycerate mutase: pgm (CVOL_0265).
Ammonia <=> L-Glutamine. L-Glutamine + H2O <=> L-Glutamate + Ammonia (R00256, EC 3.5.1.2, 6.3.5.5). Catalysed by carbamoyl-phosphate synthase large subunit: carB; carbamoyl-phosphate synthase small subunit: carA; phosphoribosylformylglycinamidine synthase subunit PurQ / glutaminase: purQ (CVOL_0699).
L-Proline <=> (S)-1-Pyrroline-5-carboxylate. L-Proline + NAD+ <=> (S)-1-Pyrroline-5-carboxylate + NADH + H+ (R01248, EC 1.5.1.2). Catalysed by pyrroline-5-carboxylate reductase: proC (CVOL_0934).
L-Proline <=> (S)-1-Pyrroline-5-carboxylate. L-Proline + NADP+ <=> (S)-1-Pyrroline-5-carboxylate + NADPH + H+ (R01251, EC 1.5.1.2). Catalysed by pyrroline-5-carboxylate reductase: proC.
L-Proline <=> (S)-1-Pyrroline-5-carboxylate. L-Proline + Quinone <=> (S)-1-Pyrroline-5-carboxylate + Hydroquinone (R01253, EC 1.5.5.2). Catalysed by RHH-type transcriptional regulator, proline utilization regulon repressor / proline dehydrogenase / delta 1-pyrroline-5-carboxylate dehydrogenase: putA (CVOL_0354).
CDP-diacylglycerol <=> Phosphatidylserine. CDP-diacylglycerol + L-Serine <=> CMP + Phosphatidylserine (R01800, EC 2.7.8.8). Catalysed by CDP-diacylglycerol---serine O-phosphatidyltransferase: pssA (CVOL_1242).
Phosphatidylserine <=> Phosphatidylethanolamine. Phosphatidylserine <=> Phosphatidylethanolamine + CO2 (R02055, EC 4.1.1.65). Catalysed by phosphatidylserine decarboxylase: psd (CVOL_0510), CVOL_1241.
Phosphatidate <=> CDP-diacylglycerol. CTP + Phosphatidate <=> Diphosphate + CDP-diacylglycerol (R01799, EC 2.7.7.41). Catalysed by phosphatidate cytidylyltransferase: cdsA (CVOL_1520).
Phosphatidate <=> 1-Acyl-sn-glycerol 3-phosphate. Phosphatidate + CoA <=> 1-Acyl-sn-glycerol 3-phosphate + Acyl-CoA (R02241, EC 2.3.1.51). Catalysed by 1-acyl-sn-glycerol-3-phosphate acyltransferase: plsC (CVOL_0697).
1,2-Diacyl-sn-glycerol <=> Phosphatidate. ATP + 1,2-Diacyl-sn-glycerol <=> ADP + Phosphatidate (R02240, EC 2.7.1.107). Catalysed by diacylglycerol kinase (ATP): dgkA (CVOL_0044).
ADP <=> ATP. ATP + NDP <=> ADP + Nucleoside triphosphate (R00331, EC 2.7.4.6). Catalysed by nucleoside-diphosphate kinase: ndk (CVOL_1317).
sn-Glycerol 3-phosphate <=> Glycerone phosphate. sn-Glycerol 3-phosphate + NAD+ <=> Glycerone phosphate + NADH + H+ (R00842, EC 1.1.1.94). Catalysed by glycerol-3-phosphate dehydrogenase (NAD(P)+): gpsA (CVOL_1183).
sn-Glycerol 3-phosphate <=> Glycerone phosphate. sn-Glycerol 3-phosphate + NADP+ <=> Glycerone phosphate + NADPH + H+ (R00844, EC 1.1.1.94). Catalysed by glycerol-3-phosphate dehydrogenase (NAD(P)+): gpsA.
sn-Glycerol 3-phosphate <=> 1-Acyl-sn-glycerol 3-phosphate. Acyl phosphate + sn-Glycerol 3-phosphate <=> 1-Acyl-sn-glycerol 3-phosphate + Orthophosphate (R12241, EC 2.3.1.275). Catalysed by acyl phosphate:glycerol-3-phosphate acyltransferase: plsY (CVOL_0168).
D-Ribulose 5-phosphate <=> D-Xylulose 5-phosphate (R01529, EC 5.1.3.1). Catalysed by ribulose-phosphate 3-epimerase: rpe (CVOL_1002).
2-Polyprenyl-6-methoxy-1,4-benzoquinone <=> 2-Polyprenyl-3-methyl-6-methoxy-1,4-benzoquinone. 2-Polyprenyl-6-methoxy-1,4-benzoquinone + S-Adenosyl-L-methionine <=> 2-Polyprenyl-3-methyl-6-methoxy-1,4-benzoquinone + S-Adenosyl-L-homocysteine (R08774). Catalysed by demethylmenaquinone methyltransferase / 2-methoxy-6-polyprenyl-1,4-benzoquinol methylase: ubiE.
D-Fructose 1,6-bisphosphate <=> Glycerone phosphate + D-Glyceraldehyde 3-phosphate (R01068, EC 4.1.2.13). Catalysed by fructose-bisphosphate aldolase, class II: fbaA (CVOL_0887).
D-Glyceraldehyde 3-phosphate <=> Glycerone phosphate (R01015, EC 5.3.1.1). Catalysed by triosephosphate isomerase (TIM): tpiA (CVOL_0405).
D-Glyceraldehyde 3-phosphate <=> 3-Phospho-D-glyceroyl phosphate. D-Glyceraldehyde 3-phosphate + Orthophosphate + NAD+ <=> 3-Phospho-D-glyceroyl phosphate + NADH + H+ (R01061, EC 1.2.1.12). Catalysed by glyceraldehyde 3-phosphate dehydrogenase (phosphorylating): gapA (CVOL_0407).
D-Glyceraldehyde 3-phosphate + D-Fructose 6-phosphate <=> D-Erythrose 4-phosphate + D-Xylulose 5-phosphate. D-Fructose 6-phosphate + D-Glyceraldehyde 3-phosphate <=> D-Erythrose 4-phosphate + D-Xylulose 5-phosphate (R01067, EC 2.2.1.1). Catalysed by transketolase: tkt (CVOL_0113).
D-Glyceraldehyde 3-phosphate + Sedoheptulose 7-phosphate <=> D-Xylulose 5-phosphate + D-Ribose 5-phosphate. Sedoheptulose 7-phosphate + D-Glyceraldehyde 3-phosphate <=> D-Ribose 5-phosphate + D-Xylulose 5-phosphate (R01641, EC 2.2.1.1). Catalysed by transketolase: tkt.
D-Ribose 5-phosphate <=> 5-Phospho-alpha-D-ribose 1-diphosphate. ATP + D-Ribose 5-phosphate <=> AMP + 5-Phospho-alpha-D-ribose 1-diphosphate (R01049, EC 2.7.6.1). Catalysed by ribose-phosphate pyrophosphokinase: prs (CVOL_1247).
D-Ribose 5-phosphate <=> D-Ribulose 5-phosphate (R01056, EC 5.3.1.6). Catalysed by ribose 5-phosphate isomerase B: rpiB (CVOL_0676).
D-Glyceraldehyde 3-phosphate + Sedoheptulose 7-phosphate <=> D-Erythrose 4-phosphate + D-Fructose 6-phosphate. Sedoheptulose 7-phosphate + D-Glyceraldehyde 3-phosphate <=> D-Erythrose 4-phosphate + D-Fructose 6-phosphate (R08575, EC 2.2.1.2). Catalysed by transaldolase: tal (CVOL_1349).
D-Fructose 6-phosphate <=> D-Fructose 1,6-bisphosphate. D-Fructose 1,6-bisphosphate + H2O <=> D-Fructose 6-phosphate + Orthophosphate (R00762, EC 3.1.3.11). Catalysed by fructose-1,6-bisphosphatase I: fbp (CVOL_0713).
Indole <=> L-Tryptophan. L-Serine + Indole <=> L-Tryptophan + H2O (R00674, EC 4.2.1.20). Catalysed by tryptophan synthase beta chain: trpB.
L-Arginine <=> Agmatine. L-Arginine <=> Agmatine + CO2 (R00566, EC 4.1.1.19). Catalysed by arginine decarboxylase: speA (CVOL_0738).
Agmatine <=> N-Carbamoylputrescine. Agmatine + H2O <=> N-Carbamoylputrescine + Ammonia (R01416, EC 3.5.3.12). Catalysed by agmatine deiminase: aguA (CVOL_0868).
Agmatine <=> N1-[(S)-3-amino-3-carboxypropyl]agmatine. N1-[(S)-3-amino-3-carboxypropyl]agmatine + NADP+ + H2O <=> Agmatine + L-Aspartate 4-semialdehyde + NADPH + H+ (R13291, EC 1.5.1.55). Catalysed by carboxyaminopropylagmatine dehydrogenase: CVOL_0449.
N1-[(S)-3-amino-3-carboxypropyl]agmatine <=> N1-(3-Aminopropyl)agmatine. N1-[(S)-3-amino-3-carboxypropyl]agmatine <=> N1-(3-Aminopropyl)agmatine + CO2 (R13284, EC 4.1.1.127). Catalysed by carboxyaminopropylagmatine decarboxylase: nspC (CVOL_0345).
Prephenate <=> 3-(4-Hydroxyphenyl)pyruvate. Prephenate + NAD+ <=> 3-(4-Hydroxyphenyl)pyruvate + CO2 + NADH + H+ (R01728, EC 1.3.1.12). Catalysed by prephenate dehydrogenase: tyrA (CVOL_0209).
(S)-Malate <=> Oxaloacetate. (S)-Malate + Quinone <=> Oxaloacetate + Hydroquinone (R00361, EC 1.1.5.4). Catalysed by malate dehydrogenase (quinone): mqo (CVOL_0565).
(S)-Malate <=> Fumarate. (S)-Malate <=> Fumarate + H2O (R01082, EC 4.2.1.2). Catalysed by fumarate hydratase, class II: fumC (CVOL_0414).
D-Glucose 1-phosphate <=> alpha-D-Glucose 6-phosphate (R00959, EC 5.4.2.2). Catalysed by phosphomannomutase / phosphoglucomutase: CVOL_0251.
alpha-D-Glucose 6-phosphate <=> beta-D-Glucose 6-phosphate (R02739, EC 5.3.1.9). Catalysed by glucose-6-phosphate isomerase: pgi (CVOL_0244).
alpha-D-Glucose 6-phosphate <=> beta-D-Fructose 6-phosphate (R02740, EC 5.3.1.9). Catalysed by glucose-6-phosphate isomerase: pgi.
alpha-D-Glucose 6-phosphate <=> D-Fructose 6-phosphate (R13199, EC 5.3.1.9). Catalysed by glucose-6-phosphate isomerase: pgi.
D-Glucose 1-phosphate <=> D-Glucose 6-phosphate (R08639, EC 5.4.2.2). Catalysed by phosphomannomutase / phosphoglucomutase: CVOL_0251.
D-Glucose 6-phosphate <=> D-Fructose 6-phosphate (R00771, EC 5.3.1.9). Catalysed by glucose-6-phosphate isomerase: pgi.
Succinate <=> Fumarate. Quinone + Succinate <=> Hydroquinone + Fumarate (R02164, EC 1.3.5.1). Catalysed by succinate dehydrogenase flavoprotein subunit: frdA (CVOL_0328); succinate dehydrogenase cytochrome b subunit: CVOL_0393; succinate dehydrogenase iron-sulfur subunit: frdB (CVOL_0329); succinate dehydrogenase subunit C: frdC (CVOL_0327).
L-Threonine <=> 2-Oxobutanoate. L-Threonine <=> 2-Oxobutanoate + Ammonia (R00996, EC 4.3.1.19). Catalysed by threonine dehydratase: ilvA.
Fe-coproporphyrin III <=> Coproporphyrin III. Fe-coproporphyrin III + 2 H+ <=> Coproporphyrin III + Fe2+ (R11329, EC 4.99.1.9). Catalysed by protoporphyrin/coproporphyrin ferrochelatase: hemH.
Aminofructose 6-phosphate <=> Iminoerythrose 4-phosphate. Aminofructose 6-phosphate + D-Ribose 5-phosphate <=> Iminoerythrose 4-phosphate + Sedoheptulose 7-phosphate (R06590, EC 2.2.1.1). Catalysed by transketolase: tkt.
AMP <=> ADP. ATP + AMP <=> 2 ADP (R00127, EC 2.7.4.3). Catalysed by adenylate kinase: adk (CVOL_0642).
IMP <=> 1-(5'-Phosphoribosyl)-5-formamido-4-imidazolecarboxamide. IMP + H2O <=> 1-(5'-Phosphoribosyl)-5-formamido-4-imidazolecarboxamide (R01127, EC 3.5.4.10). Catalysed by phosphoribosylaminoimidazolecarboxamide formyltransferase / IMP cyclohydrolase: purH (CVOL_0480).
IMP <=> Xanthosine 5'-phosphate. IMP + NAD+ + H2O <=> Xanthosine 5'-phosphate + NADH + H+ (R01130, EC 1.1.1.205). Catalysed by IMP dehydrogenase: guaB (CVOL_1133).
Xanthosine 5'-phosphate <=> Xanthine. Xanthosine 5'-phosphate + Diphosphate <=> Xanthine + 5-Phospho-alpha-D-ribose 1-diphosphate (R02142, EC 2.4.2.22). Catalysed by xanthine phosphoribosyltransferase: CVOL_0419.
Xanthosine 5'-phosphate <=> Xanthosine. Xanthosine 5'-phosphate + H2O <=> Xanthosine + Orthophosphate (R02719, EC 3.1.3.5). Catalysed by 5'/3'-nucleotidase: surE (CVOL_1368).
L-Asparagine <=> L-Aspartate. L-Asparagine + H2O <=> L-Aspartate + Ammonia (R00485, EC 3.5.1.1). Catalysed by L-asparaginase: ansB (CVOL_0080); L-asparaginase / beta-aspartyl-peptidase: CVOL_1380.
Sulfate <=> Adenylyl sulfate. ATP + Sulfate <=> Diphosphate + Adenylyl sulfate (R00529, EC 2.7.7.4). Catalysed by sulfate adenylyltransferase subunit 1: cysN (CVOL_0308); sulfate adenylyltransferase subunit 2: cysD (CVOL_0307); sulfate adenylyltransferase: sat (CVOL_0237), CVOL_1297.
Ethanol <=> Acetaldehyde. Ethanol + NADP+ <=> Acetaldehyde + NADPH + H+ (R00746, EC 1.1.1.2). Catalysed by alcohol dehydrogenase (NADP+): CVOL_0334.
5-Phosphoribosylamine <=> 5-Phospho-alpha-D-ribose 1-diphosphate. 5-Phosphoribosylamine + Diphosphate + L-Glutamate <=> L-Glutamine + 5-Phospho-alpha-D-ribose 1-diphosphate + H2O (R01072, EC 2.4.2.14). Catalysed by amidophosphoribosyltransferase: purF (CVOL_1396).
L-Leucine <=> 4-Methyl-2-oxopentanoate. L-Leucine + 2-Oxoglutarate <=> 4-Methyl-2-oxopentanoate + L-Glutamate (R01090, EC 2.6.1.42). Catalysed by branched-chain amino acid aminotransferase: ilvE.
Apo-[acyl-carrier protein] <=> Acyl-carrier protein. CoA + Apo-[acyl-carrier protein] <=> Adenosine 3',5'-bisphosphate + Acyl-carrier protein (R01625, EC 2.7.8.7). Catalysed by holo-[acyl-carrier protein] synthase: acpS (CVOL_0267).
5-Phosphoribosylamine <=> 5'-Phosphoribosylglycinamide. ATP + 5-Phosphoribosylamine + Glycine <=> ADP + Orthophosphate + 5'-Phosphoribosylglycinamide (R04144, EC 6.3.4.13). Catalysed by phosphoribosylamine---glycine ligase: purD (CVOL_0589).
5'-Phosphoribosylglycinamide <=> 5'-Phosphoribosyl-N-formylglycinamide. 10-Formyltetrahydrofolate + 5'-Phosphoribosylglycinamide <=> Tetrahydrofolate + 5'-Phosphoribosyl-N-formylglycinamide (R04325, EC 2.1.2.2). Catalysed by phosphoribosylglycinamide formyltransferase 1: purN (CVOL_1458).
5'-Phosphoribosyl-N-formylglycinamide <=> 2-(Formamido)-N1-(5'-phosphoribosyl)acetamidine. ATP + 5'-Phosphoribosyl-N-formylglycinamide + L-Glutamine + H2O <=> ADP + Orthophosphate + 2-(Formamido)-N1-(5'-phosphoribosyl)acetamidine + L-Glutamate (R04463, EC 6.3.5.3). Catalysed by phosphoribosylformylglycinamidine synthase subunit PurS: purS (CVOL_0700); phosphoribosylformylglycinamidine synthase subunit PurQ / glutaminase: purQ; phosphoribosylformylglycinamidine synthase subunit PurL: purL (CVOL_0482).
2-(Formamido)-N1-(5'-phosphoribosyl)acetamidine <=> Aminoimidazole ribotide. ATP + 2-(Formamido)-N1-(5'-phosphoribosyl)acetamidine <=> ADP + Orthophosphate + Aminoimidazole ribotide (R04208, EC 6.3.3.1). Catalysed by phosphoribosylformylglycinamidine cyclo-ligase: purM (CVOL_0052).
5-Carboxyamino-1-(5-phospho-D-ribosyl)imidazole <=> 1-(5-Phospho-D-ribosyl)-5-amino-4-imidazolecarboxylate (R07405, EC 5.4.99.18). Catalysed by 5-(carboxyamino)imidazole ribonucleotide mutase: purE (CVOL_0977).
1-(5-Phospho-D-ribosyl)-5-amino-4-imidazolecarboxylate <=> 1-(5'-Phosphoribosyl)-5-amino-4-(N-succinocarboxamide)-imidazole. ATP + 1-(5-Phospho-D-ribosyl)-5-amino-4-imidazolecarboxylate + L-Aspartate <=> ADP + Orthophosphate + 1-(5'-Phosphoribosyl)-5-amino-4-(N-succinocarboxamide)-imidazole (R04591, EC 6.3.2.6). Catalysed by phosphoribosylaminoimidazole-succinocarboxamide synthase: purC (CVOL_0701).
1-(5'-Phosphoribosyl)-5-amino-4-(N-succinocarboxamide)-imidazole <=> 1-(5'-Phosphoribosyl)-5-amino-4-imidazolecarboxamide. 1-(5'-Phosphoribosyl)-5-amino-4-(N-succinocarboxamide)-imidazole <=> Fumarate + 1-(5'-Phosphoribosyl)-5-amino-4-imidazolecarboxamide (R04559, EC 4.3.2.2). Catalysed by adenylosuccinate lyase: purB (CVOL_0025).
1-(5'-Phosphoribosyl)-5-amino-4-imidazolecarboxamide <=> 1-(5'-Phosphoribosyl)-5-formamido-4-imidazolecarboxamide. 10-Formyltetrahydrofolate + 1-(5'-Phosphoribosyl)-5-amino-4-imidazolecarboxamide <=> Tetrahydrofolate + 1-(5'-Phosphoribosyl)-5-formamido-4-imidazolecarboxamide (R04560, EC 2.1.2.3). Catalysed by phosphoribosylaminoimidazolecarboxamide formyltransferase / IMP cyclohydrolase: purH.
2-Octaprenyl-6-methoxy-1,4-benzoquinone <=> 2-Octaprenyl-3-methyl-6-methoxy-1,4-benzoquinone. 2-Octaprenyl-6-methoxy-1,4-benzoquinone + S-Adenosyl-L-methionine <=> 2-Octaprenyl-3-methyl-6-methoxy-1,4-benzoquinone + S-Adenosyl-L-homocysteine (R04990). Catalysed by demethylmenaquinone methyltransferase / 2-methoxy-6-polyprenyl-1,4-benzoquinol methylase: ubiE.
UDP-glucose <=> D-Glucose 1-phosphate. UTP + D-Glucose 1-phosphate <=> Diphosphate + UDP-glucose (R00289, EC 2.7.7.9). Catalysed by UTP--glucose-1-phosphate uridylyltransferase: galU (CVOL_0245).

[Other genes on the map]
plsX (CVOL_1320): acyl phosphate synthase [K03621; EC 2.3.1.274]
aguB (CVOL_0866): N-carbamoylputrescine amidohydrolase [K12251; EC 3.5.1.53]

Name of this pathway: Biosynthesis of secondary metabolites - Campylobacter volucris
KEGG pathway cvo01110

[Modules complete in this genome]
Valine/isoleucine biosynthesis, pyruvate => valine / 2-oxobutanoate => isoleucine (M00019)
Cysteine biosynthesis, serine => cysteine (M00021)
Shikimate pathway, phosphoenolpyruvate + erythrose-4P => chorismate (M00022)
Histidine biosynthesis, PRPP => histidine (M00026)
Threonine biosynthesis, aspartate => homoserine => threonine (M00018)
Heme biosynthesis, plants and bacteria, glutamate => heme (M00121)

[Related pathways]
Glycolysis / Gluconeogenesis; Citrate cycle (TCA cycle); Pentose phosphate pathway; Ubiquinone and other terpenoid-quinone biosynthesis; Arginine biosynthesis; Purine metabolism; Alanine, aspartate and glutamate metabolism; Glycine, serine and threonine metabolism; Monobactam biosynthesis; Cysteine and methionine metabolism; Valine, leucine and isoleucine degradation; Valine, leucine and isoleucine biosynthesis; Lysine biosynthesis; Histidine metabolism; Tryptophan metabolism; Phenylalanine, tyrosine and tryptophan biosynthesis; Novobiocin biosynthesis; Cyanoamino acid metabolism; Starch and sucrose metabolism; Streptomycin biosynthesis; Glycerophospholipid metabolism; Glyoxylate and dicarboxylate metabolism; Butanoate metabolism; Riboflavin metabolism; Pantothenate and CoA biosynthesis; Porphyrin metabolism; Terpenoid backbone biosynthesis; Biosynthesis of various plant secondary metabolites
